Cardiolipin Biosynthesis CL(10:0/13:0/16:0/19:0) (SMP0177045, PW178737)

Organism: Homo sapiens
Category: Metabolite Pathway / Metabolic

Description:
Cardiolipin (CL) is an important component of the inner mitochondrial membrane where it constitutes about 20% of the total lipid composition. It is essential for the optimal function of numerous enzymes that are involved in mitochondrial energy metabolism (Wikipedia). Cardiolipin biosynthesis occurs mainly in the mitochondria, but there also exists an alternative synthesis route for CDP-diacylglycerol that takes place in the endoplasmic reticulum. This second route may supplement this pathway. All membrane-localized enzymes are coloured dark green in the image. First, dihydroxyacetone phosphate (or glycerone phosphate) from glycolysis is used by the cytosolic enzyme glycerol-3-phosphate dehydrogenase [NAD(+)] to synthesize sn-glycerol 3-phosphate. Second, the mitochondrial outer membrane enzyme glycerol-3-phosphate acyltransferase esterifies an acyl-group to the sn-1 position of sn-glycerol 3-phosphate to form 1-acyl-sn-glycerol 3-phosphate (lysophosphatidic acid or LPA). Third, the enzyme 1-acyl-sn-glycerol-3-phosphate acyltransferase converts LPA into phosphatidic acid (PA or 1,2-diacyl-sn-glycerol 3-phosphate) by esterifying an acyl-group to the sn-2 position of the glycerol backbone. PA is then transferred to the inner mitochondrial membrane to continue cardiolipin synthesis. Fourth, magnesium-dependent phosphatidate cytidylyltransferase catalyzes the conversion of PA into CDP-diacylglycerol. Fifth, CDP-diacylglycerol--glycerol-3-phosphate 3-phosphatidyltransferase synthesizes phosphatidylglycerophosphate (PGP). Sixth, phosphatidylglycerophosphatase and protein-tyrosine phosphatase dephosphorylates PGP to form phosphatidylglycerol (PG). Last, cardiolipin synthase catalyzes the synthesis of cardiolipin by transferring a phosphatidyl group from a second CDP-diacylglycerol to PG. It requires a divalent metal cation cofactor.

Reactions among these elements:
1. Dihydroxyacetone phosphate + NADH => Glycerol 3-phosphate + NAD; enzyme: Glycerol-3-phosphate dehydrogenase [NAD(+)], cytoplasmic (GPD1)
2. Decanoyl-CoA + Glycerol 3-phosphate => Coenzyme A + LysoPA(10:0/0:0); enzyme: Glycerol-3-phosphate acyltransferase (GPAM), glycerol-3-phosphate acyltransferase
3. LysoPA(10:0/0:0) + Tridecanoyl-CoA => Coenzyme A + PA(10:0/13:0); enzyme: 1-Acyl-sn-glycerol-3-phosphate acyltransferase epsilon

Proteins:
Glycerol-3-phosphate dehydrogenase [NAD(+)], cytoplasmic (GPD1, P21695); 1-Acyl-sn-glycerol-3-phosphate acyltransferase epsilon (AGPAT5, Q9NUQ2); Phosphatidate cytidylyltransferase 2 (CDS2, O95674); CDP-diacylglycerol--glycerol-3-phosphate 3-phosphatidyltransferase, mitochondrial (PGS1, Q32NB8); Phosphatidylglycerophosphatase and protein-tyrosine phosphatase 1 (PTPMT1, Q8WUK0); Cardiolipin synthase (CRLS1, Q9UJA2); Glycerol-3-phosphate acyltransferase

Genes in the diagram:
GPAM

Metabolites:
Coenzyme A; Cytidine monophosphate; Cytidine triphosphate; Decanoyl-CoA; Dihydroxyacetone phosphate; Glycerol 3-phosphate; Hydrogen Ion; LysoPA(10:0/0:0); NAD; NADH; PA(10:0/13:0); PG(16:0/16:0); Phosphate; Pyrophosphate; Tridecanoyl-CoA; Water

References:
PMID 16678169, PMID 21173190, PMID 22409430, PMID 18238778, PMID 24549054, PMID 7772607, PMID 14702039, PMID 17974005